Organism: Saccharomyces cerevisiae S288C
Source: YMDB

Proteins
Probable 1-acyl-sn-glycerol-3-phosphate acyltransferase (SLC1, YDL052C, P33333); Glycerol-3-phosphate O-acyltransferase 1 (GPT1, YBL011W, P32784); Glycerol-3-phosphate O-acyltransferase 2 (GPT2, YKR067W, P36148); Lysophospholipid acyltransferase (ALE1, YOR175C, Q08548); CDP-diacylglycerol--glycerol-3-phosphate 3-phosphatidyltransferase (PGS1, YCL004W, P25578); Phosphatidate cytidylyltransferase (CDS1, YBR029C, P38221); Cardiolipin synthase (CRD1, YDL142C, Q07560); Lipase 5 (TGL5, YOR081C, Q12043); Lipase 4 (TGL4, YKR089C, P36165); Phosphatidylglycerophosphatase GEP4, mitochondrial (GEP4, YHR100C, P38812); Taz1p (N1NWI7); Cld1p (N1P9W4); Mitochondrial distribution and morphology protein 35 (MDM35, YKL053C-A, O60200); Mitochondrial distribution and morphology protein 10 (MDM10, YAL010C, P18409); Maintenance of mitochondrial morphology protein 1 (MMM1, YLL006W, P41800); Mitochondrial distribution and morphology protein 34 (MDM34, YGL219C, P53083); Phosphatidate cytidylyltransferase, mitochondrial (TAM41, YGR046W, P53230); Protein UPS1, mitochondrial (UPS1, YLR193C, Q05776); Lysophosphatidic acid:oleoyl-CoA acyltransferase 1 (LOA1, YPR139C, Q06508); Mitochondrial distribution and morphology protein 12 (MDM12, YOL009C, Q92328)

Metabolites
Coenzyme A; Glycerol 3-phosphate; Pyrophosphate; LPA(16:0/0:0); Cytidine triphosphate; Palmityl-CoA; Dihydroxyacetone phosphate; Cytidine monophosphate; NADPH; NADP; hexadec-2-enoyl-CoA; palmitoyl-CoA; hydron; water; phosphate; PA(16:0/16:1(9Z)); CL(14:1(11Z)/14:1(9Z)/15:1(11Z)/27:0); 1-MLCL(0:0/16:0/16:0/16:0); 2-MLCL(16:0/16:0/16:0/0:0); CDP-DG(14:1(11Z)/14:1(9Z)); CDP-DG(15:1(11Z)/27:0); PA(14:1(11Z)/14:1(9Z)); PGP(16:0/16:0); PG(16:0/16:0); Glycerone phosphate

Reactions of these enzymes among the pathway's metabolites
1. PA(14:1(11Z)/14:1(9Z)) + Hydrogen Ion + Cytidine triphosphate => Pyrophosphate + CDP-DG(14:1(11Z)/14:1(9Z)); enzyme: Phosphatidate cytidylyltransferase (CDS1), Phosphatidate cytidylyltransferase, mitochondrial (TAM41)
2. CDP-DG(14:1(11Z)/14:1(9Z)) + Glycerol 3-phosphate => PGP(16:0/16:0) + Hydrogen Ion + Cytidine monophosphate; enzyme: CDP-diacylglycerol--glycerol-3-phosphate 3-phosphatidyltransferase (PGS1)
3. PGP(16:0/16:0) + water => phosphate + PG(16:0/16:0); enzyme: Phosphatidylglycerophosphatase GEP4, mitochondrial (GEP4)
4. PG(16:0/16:0) + CDP-DG(15:1(11Z)/27:0) => Cytidine monophosphate + Hydrogen Ion + CL(14:1(11Z)/14:1(9Z)/15:1(11Z)/27:0); enzyme: Cardiolipin synthase (CRD1)
5. CL(14:1(11Z)/14:1(9Z)/15:1(11Z)/27:0) => 1-MLCL(0:0/16:0/16:0/16:0); enzyme: Cld1p (N1P9W4)
6. 2-MLCL(16:0/16:0/16:0/0:0) => CL(14:1(11Z)/14:1(9Z)/15:1(11Z)/27:0); enzyme: Taz1p (N1NWI7)

Pathway: Cardiolipin Biosynthesis CL(14:1(11Z)/14:1(9Z)/15:1(11Z)/27:0) (PW009556)